One subsystem of blankName (saracardoso/Metabolic_Models), a genome-scale metabolic model of Homo sapiens: 3 reactions and 3 genes.

reaction | equation | compartment | EC | gene rule | PMID
Heme Oxygenase 1 | 5 H+ + heme + 3 NADPH + 3 O2 -> biliverdin + CO + Fe2+ + 3 H2O + 3 NADP+ | cytosol | 1.14.99.3 | HMOX1 or HMOX2 | 16356137
Bilirubin Di-Glucuronide Production | bilirubin-monoglucuronoside + UDP-glucuronate -> bilirubin-bisglucuronoside + UDP | endoplasmic reticulum | - | UGT1A8 | 6806320, 19880533 Closed in the default model.
UDP-Glucuronosyltransferase 1-10 Precursor, Cytosol | bilirubin + UDP-glucuronate -> bilirubin-monoglucuronoside + UDP | cytosol | - | - | 21749716 Closed in the default model.

Genes: HMOX1, HMOX2, UGT1A8

Subsystem: Heme degradation